One carbon pool by folate in Gardnerella vaginalis
Subsystem of 2702.517 (emmamglass/bacterialvaginosis_interactions), a genome-scale metabolic model of Gardnerella vaginalis. It holds 14 reactions and 9 genes.
The model file names no subsystems; reactions are grouped by the subsystem or pathway that their identifiers have in BiGG, VMH, KEGG or MetaCyc, so a group may be only a fragment of its pathway.
The model names genes by KEGG entries, such as lpil:LIP_0154. These are probably homologs, not this organism's own genes.

1. 5-Formyltetrahydrofolate Cyclo-Ligase (rxn32228_c), EC 6.3.3.2
   5-Formyltetrahydrofolate + ATP => ADP + Phosphate + 5-10-Methenyltetrahydrofolate  (cytosol)
   Genes: lpil:LIP_0154

2. N2-Formyl-N1-(5-phospho-D-ribosyl)glycinamide formyltransferase (rxn35343_c), EC 2.1.2.2
   Tetrahydrofolate + 2 H+ + N-Formyl-GAR <=> 5-10-Methenyltetrahydrofolate + GAR + H2O  (cytosol)
   Genes: gva:HMPREF0424_1029

3. Methenyltetrahydrofolate Cyclohydrolase (rxn35246_c), EC 3.5.4.9
   H+ + 10-Formyltetrahydrofolate <=> H2O + 5-10-Methenyltetrahydrofolate  (cytosol)
   Genes: gva:HMPREF0424_0600

4. Methylenetetrahydrofolate Dehydrogenase (Nadp+) (rxn32777_c), EC 1.5.1.5
   NADPH + 5-10-Methenyltetrahydrofolate <=> NADP + 5-10-Methylenetetrahydrofolate  (cytosol)
   Genes: gva:HMPREF0424_0600

5. 5-Methyltetrahydrofolate:Nad+ Oxidoreductase (rxn35346_c), EC 1.5.1.20
   NADH + H+ + 5-10-Methylenetetrahydrofolate <=> NAD + 5-Methyltetrahydrofolate  (cytosol)
   Genes: gva:HMPREF0424_0933

6. 5,10-methylenetetrahydrofolate reductase (FADH)-(NADP) (rxn31870_c), EC 1.5.1.20
   NADPH + H+ + 5-10-Methylenetetrahydrofolate <=> NADP + 5-Methyltetrahydrofolate  (cytosol)
   Genes: gva:HMPREF0424_0933

7. 10-Formyltetrahydrofolate:L-methionyl-tRNA N-formyltransferase (rxn30128_c), EC 2.1.2.9
   L-Methionyl-tRNA + 10-Formyltetrahydrofolate <=> N-Formylmethionyl-tRNA + H+ + Tetrahydrofolate  (cytosol)
   Genes: gva:HMPREF0424_0899 or thep:DYI95_004580 or tmr:Tmar_0918

8. Formate--Tetrahydrofolate Ligase (rxn31923_c), EC 6.3.4.3
   ATP + Formate + Tetrahydrofolate <=> ADP + Phosphate + 10-Formyltetrahydrofolate  (cytosol)
   Genes: gva:HMPREF0424_1261

9. 5,6,7,8-Tetrahydrofolate:Nadp+ Oxidoreductase (rxn12649_c), EC 1.5.1.3
   Folate + 2 NADPH + 2 H+ <=> 2 NADP + Tetrahydrofolate  (cytosol)
   Genes: gva:HMPREF0424_0405

10. 5,6,7,8-tetrahydrofolate:NADP+ oxidoreductase (rxn30104_c), EC 1.5.1.3
   NADP + Tetrahydrofolate <=> NADPH + H+ + Dihydrofolate  (cytosol)
   Genes: gva:HMPREF0424_0405

11. Dihydrofolate:NAD+ oxidoreductase (rxn01601_c), EC 1.5.1.3
   NAD + Dihydrofolate <=> NADH + H+ + Folate  (cytosol)
   Genes: gva:HMPREF0424_0405

12. 5,6,7,8-Tetrahydrofolate:NAD+ oxidoreductase (rxn14120_c), EC 1.5.1.3
   2 NAD + Tetrahydrofolate <=> 2 NADH + 2 H+ + Folate  (cytosol)
   Genes: gva:HMPREF0424_0405

13. Dihydrofolate:NADP+ oxidoreductase (rxn01602_c), EC 1.5.1.3
   NADP + Dihydrofolate <=> NADPH + H+ + Folate  (cytosol)
   Genes: gva:HMPREF0424_0405

14. 5,6,7,8-Tetrahydrofolate:NAD+ oxidoreductase (rxn32434_c), EC 1.5.1.3
   NADH + H+ + Dihydrofolate <=> NAD + Tetrahydrofolate  (cytosol)
   Genes: gva:HMPREF0424_0405

Genes: gva:HMPREF0424_1029, lpil:LIP_0154, gva:HMPREF0424_0600, gva:HMPREF0424_0899, thep:DYI95_004580, tmr:Tmar_0918, gva:HMPREF0424_1261, gva:HMPREF0424_0933, gva:HMPREF0424_0405